akk_GCF_026072915.1 (Zhangjyfree/fast-mic-manuscript): formaldehyde assimilation II (assimilatory RuMP Cycle)
Organism: an organism or community that the file does not name
33 reactions and 4 genes.

- ATP + D-fructose-6-phosphate => H+ + ADP + D-fructose-1,6-bisphosphate in the cytosol. ATP:D-fructose-6-phosphate 1-phosphotransferase (EC 2.7.1.11), encoded by NZ_AP025943_1_1721 or NZ_AP025943_1_279.
- D-fructose-1,6-bisphosphate <=> Glycerone-phosphate + Glyceraldehyde3-phosphate in the cytosol. D-fructose-1,6-bisphosphate D-glyceraldehyde-3-phosphate-lyase (glycerone-phosphate-forming) (EC 4.1.2.13), encoded by NZ_AP025943_1_859.
- Sedoheptulose 1,7-bisphosphate <=> Glycerone-phosphate + D-Erythrose4-phosphate in the cytosol. Sedoheptulose 1,7-bisphosphate D-glyceraldehyde-3-phosphate-lyase (EC 4.1.2.13), encoded by NZ_AP025943_1_859.
- D-fructose-1-phosphate <=> Glycerone-phosphate + D-Glyceraldehyde in the cytosol. D-Fructose 1-phosphate D-glyceraldehyde-3-phosphate-lyase (EC 4.1.2.13), encoded by NZ_AP025943_1_859.
- 1,6-di-O-phosphonato-beta-D-fructofuranose <=> Glycerone-phosphate + Glyceraldehyde3-phosphate in the cytosol. beta-D-fructose-1,6-bisphosphate D-glyceraldehyde-3-phosphate-lyase (glycerone-phosphate-forming) (EC 4.1.2.13), encoded by NZ_AP025943_1_859.
- D-fructose-6-phosphate + Glyceraldehyde3-phosphate <=> D-Xylulose5-phosphate + D-Erythrose4-phosphate in the cytosol. D-Fructose 6-phosphate:D-glyceraldehyde-3-phosphate glycolaldehyde transferase (EC 2.2.1.1), encoded by NZ_AP025943_1_1334.
- D-Ribulose5-phosphate <=> D-Xylulose5-phosphate in the cytosol. D-Ribulose-5-phosphate 3-epimerase (EC 5.1.3.1), no gene assigned.
- Glyceraldehyde3-phosphate + Sedoheptulose7-phosphate <=> ribose-5-phosphate + D-Xylulose5-phosphate in the cytosol. Sedoheptulose-7-phosphate:D-glyceraldehyde-3-phosphate glycolaldehyde transferase (EC 2.2.1.1), encoded by NZ_AP025943_1_1334.
- ribose-5-phosphate <=> D-Ribulose5-phosphate in the cytosol. D-ribose-5-phosphate aldose-ketose-isomerase (EC 5.3.1.6), no gene assigned.
- alpha-D-Ribose 5-phosphate <=> D-Ribulose5-phosphate in the cytosol. D-ribose-5-phosphate aldose-ketose-isomerase (EC 5.3.1.6), no gene assigned.
- ribose-5-phosphate + Aminofructose 6-phosphate <=> Sedoheptulose7-phosphate + Iminoerythrose 4-phosphate in the cytosol. sedoheptulose-7-phosphate:D-glyceraldehyde-3-phosphate glycolaldehydetransferase (EC 2.2.1.1), encoded by NZ_AP025943_1_1334.
- ATP + Sedoheptulose7-phosphate => H+ + ADP + Sedoheptulose 1,7-bisphosphate in the cytosol. ATP:Sedoheptulose 7-phosphate 1-phosphotransferase (EC 2.7.1.11), encoded by NZ_AP025943_1_1721 or NZ_AP025943_1_279.
- CTP + Sedoheptulose7-phosphate => H+ + CDP + Sedoheptulose 1,7-bisphosphate in the cytosol. CTP:Sedoheptulose 7-phosphate 1-phosphotransferase (EC 2.7.1.11), encoded by NZ_AP025943_1_1721 or NZ_AP025943_1_279.
- UTP + Sedoheptulose7-phosphate => H+ + UDP + Sedoheptulose 1,7-bisphosphate in the cytosol. UTP:Sedoheptulose 7-phosphate 1-phosphotransferase (EC 2.7.1.11), encoded by NZ_AP025943_1_1721 or NZ_AP025943_1_279.
- ITP + Sedoheptulose7-phosphate => H+ + IDP + Sedoheptulose 1,7-bisphosphate in the cytosol. ITP:Sedoheptulose 7-phosphate 1-phosphotransferase (EC 2.7.1.11), encoded by NZ_AP025943_1_1721 or NZ_AP025943_1_279.
- TPP + Sedoheptulose7-phosphate <=> ribose-5-phosphate + 2-(1,2-Dihydroxyethyl)-TPP in the cytosol. D-Sedoheptulose-7-phosphate:thiamin diphosphate glycolaldehydetransferase (EC 2.2.1.1), encoded by NZ_AP025943_1_1334.
- TPP + D-Xylulose5-phosphate <=> Glyceraldehyde3-phosphate + 2-(1,2-Dihydroxyethyl)-TPP in the cytosol. D-xylulose-5-phosphate:thiamin diphosphate glycolaldehydetransferase (EC 2.2.1.1), encoded by NZ_AP025943_1_1334.
- Glyceraldehyde3-phosphate + Sedoheptulose7-phosphate <=> D-Xylulose5-phosphate + alpha-D-Ribose 5-phosphate in the cytosol. Sedoheptulose-7-phosphate:D-glyceraldehyde-3-phosphate glycolaldehyde transferase (EC 2.2.1.1), encoded by NZ_AP025943_1_1334.
- Glyceraldehyde3-phosphate + 6-O-phosphonato-beta-D-fructofuranose <=> D-Xylulose5-phosphate + D-Erythrose4-phosphate in the cytosol. beta-D-Fructose 6-phosphate:D-glyceraldehyde-3-phosphate glycolaldehyde transferase (EC 2.2.1.1), encoded by NZ_AP025943_1_1334.
- Aminofructose 6-phosphate + alpha-D-Ribose 5-phosphate <=> Sedoheptulose7-phosphate + Iminoerythrose 4-phosphate in the cytosol. sedoheptulose-7-phosphate:D-glyceraldehyde-3-phosphate glycolaldehydetransferase (EC 2.2.1.1), encoded by NZ_AP025943_1_1334.
- TPP + Sedoheptulose7-phosphate <=> 2-(1,2-Dihydroxyethyl)-TPP + alpha-D-Ribose 5-phosphate in the cytosol. D-Sedoheptulose-7-phosphate:thiamin diphosphate glycolaldehydetransferase (EC 2.2.1.1), encoded by NZ_AP025943_1_1334.
- CTP + D-fructose-6-phosphate => H+ + CDP + D-fructose-1,6-bisphosphate in the cytosol. CTP:D-fructose-6-phosphate 1-phosphotransferase (EC 2.7.1.11), encoded by NZ_AP025943_1_1721 or NZ_AP025943_1_279.
- UTP + D-fructose-6-phosphate => H+ + UDP + D-fructose-1,6-bisphosphate in the cytosol. UTP:D-fructose-6-phosphate 1-phosphotransferase (EC 2.7.1.11), encoded by NZ_AP025943_1_1721 or NZ_AP025943_1_279.
- ITP + D-fructose-6-phosphate => H+ + IDP + D-fructose-1,6-bisphosphate in the cytosol. ITP:D-fructose-6-phosphate 1-phosphotransferase (EC 2.7.1.11), encoded by NZ_AP025943_1_1721 or NZ_AP025943_1_279.
- ATP + D-Tagatose 6-phosphate => H+ + ADP + D-Tagatose 1,6-biphosphate in the cytosol. ATP:D-tagatose-6-phosphate 1-phosphotransferase (EC 2.7.1.11), encoded by NZ_AP025943_1_1721 or NZ_AP025943_1_279.
- CTP + D-Tagatose 6-phosphate => H+ + CDP + D-Tagatose 1,6-biphosphate in the cytosol. CTP:D-Tagatose 6-phosphate 1-phosphotransferase (EC 2.7.1.11), encoded by NZ_AP025943_1_1721 or NZ_AP025943_1_279.
- UTP + D-Tagatose 6-phosphate => H+ + UDP + D-Tagatose 1,6-biphosphate in the cytosol. UTP:D-Tagatose 6-phosphate 1-phosphotransferase (EC 2.7.1.11), encoded by NZ_AP025943_1_1721 or NZ_AP025943_1_279.
- ITP + D-Tagatose 6-phosphate => H+ + IDP + D-Tagatose 1,6-biphosphate in the cytosol. ITP:D-Tagatose 6-phosphate 1-phosphotransferase (EC 2.7.1.11), encoded by NZ_AP025943_1_1721 or NZ_AP025943_1_279.
- CTP + 6-O-phosphonato-beta-D-fructofuranose => H+ + CDP + 1,6-di-O-phosphonato-beta-D-fructofuranose in the cytosol. CTP:D-fructose-6-phosphate 1-phosphotransferase (EC 2.7.1.11), encoded by NZ_AP025943_1_1721 or NZ_AP025943_1_279.
- UTP + 6-O-phosphonato-beta-D-fructofuranose => H+ + UDP + 1,6-di-O-phosphonato-beta-D-fructofuranose in the cytosol. UTP:D-fructose-6-phosphate 1-phosphotransferase (EC 2.7.1.11), encoded by NZ_AP025943_1_1721 or NZ_AP025943_1_279.
- ITP + 6-O-phosphonato-beta-D-fructofuranose => H+ + IDP + 1,6-di-O-phosphonato-beta-D-fructofuranose in the cytosol. ITP:D-fructose-6-phosphate 1-phosphotransferase (EC 2.7.1.11), encoded by NZ_AP025943_1_1721 or NZ_AP025943_1_279.
- ATP + 6-O-phosphonato-beta-D-fructofuranose => H+ + ADP + 1,6-di-O-phosphonato-beta-D-fructofuranose in the cytosol. ATP:D-fructose-6-phosphate 1-phosphotransferase (EC 2.7.1.11), encoded by NZ_AP025943_1_1721 or NZ_AP025943_1_279.
- L-ribulose-5-phosphate <=> L-Xylulose 5-phosphate in the cytosol. Ribulose Phosphate 3 Epimerase (EC 5.1.3.1), no gene assigned.

Genes: NZ_AP025943_1_1721, NZ_AP025943_1_279, NZ_AP025943_1_1334, NZ_AP025943_1_859